# Sulfur cycle - Mycobacterium tuberculosis H37Rv
KEGG pathway mtu01320
Organism: Mycobacterium tuberculosis H37Rv (Prokaryotes > Bacteria > Actinomycetota > Mycobacterium)
Projected from a reference pathway through KEGG orthologs, so not all of it need apply to this organism.
Class: Pathway map

Sulfur is one of the six most common chemical elements CHNOPS that constitute living organisms. This map shows a biogeochemical cycle of sulfur compounds and how different microorganisms are responsible for chemical transformations under different environments including atmospheric, hydrospheric and lithospheric environments. Details of chemical reactions and responsible enzymes are shown in map00920 for Sulfur metabolism. Here chemical transformations are represented by KEGG modules, including sulfur reduction from elemental sulfur to hydrogen sulfide by sulfur-reducing bacteria and archaea, sulfide oxidation from hydrogen sulfide to elemental sulfur by sulfur-oxidizing phototrophs, sulfur oxidataion from thiosulfate to sulfate by sulfur-oxidizing chemotrophs, dissimilatory sulfate reduction by sulfate-reducing bacteria and archaea, and assimilatory sulfate reduction by both prokaryotes and eukaryotes excluding animals.

Assimilatory sulfate reduction, sulfate => H2S (module M00176, complete in this genome)
1) Sulfate => Adenylyl sulfate. ATP + Sulfate <=> Diphosphate + Adenylyl sulfate (R00529, EC 2.7.7.4). Catalysed by bifunctional enzyme CysN/CysC: Rv1286; sulfate adenylyltransferase subunit 2: cysD (Rv1285).
2) Adenylyl sulfate => 3'-Phosphoadenylyl sulfate. ATP + Adenylyl sulfate <=> ADP + 3'-Phosphoadenylyl sulfate (R00509, EC 2.7.1.25). Catalysed by bifunctional enzyme CysN/CysC: Rv1286.
3) 3'-Phosphoadenylyl sulfate => Sulfite. Thioredoxin + 3'-Phosphoadenylyl sulfate <=> Thioredoxin disulfide + Sulfite + Adenosine 3',5'-bisphosphate (R02021, EC 1.8.4.8). Catalysed by phosphoadenosine phosphosulfate reductase: cysH (Rv2392).
4) Sulfite => Hydrogen sulfide. Hydrogen sulfide + 6 Oxidized ferredoxin + 3 H2O <=> Sulfite + 6 Reduced ferredoxin + 6 H+ (R00859, EC 1.8.7.1). Catalysed by sulfite reductase (ferredoxin): sirA (Rv2391).

Further reactions
Hydrogen sulfide => L-Cysteine. O-Acetyl-L-serine + Hydrogen sulfide <=> L-Cysteine + Acetate (R00897, EC 2.5.1.47). Catalysed by cysteine synthase: cysK1 (Rv2334), Rv3684.

Modules complete in this genome
Cysteine biosynthesis, serine => cysteine (M00021)
Assimilatory sulfate reduction, sulfate => H2S (M00176)
